AGORA2 Atopobium vaginae DSM 15829: Purine catabolism
Organism: Atopobium vaginae DSM 15829
4 reactions and 5 genes.

1. 5aizc decarboxylase (5AIZCDC), EC 4.1.1.21
   5-amino-1-(5-phospho-D-ribosyl)imidazole-4-carboxylate + H+ => 5-amino-1-(5-phospho-D-ribosyl)imidazole + CO2  (cytosol)
   Genes: (E3C_RS0104035 and E3C_RS06410) or E3C_RS0104035 or E3C_RS06410

2. Adenosine Deaminase (ADA), EC 3.5.4.4
   Adenosine + H2O + H+ => Inosine + Ammonium  (cytosol)
   Genes: E3C_RS0101290

3. adenosine hydrolase (ADNUC), EC 3.2.2.8
   Adenosine + H2O => Adenine + D-ribose  (cytosol)
   Genes: E3C_RS0104365

4. Xanthine phosphoribosyltransferase, reversible (XPPTr), EC 2.4.2.22, 2.4.2.8
   Diphosphate + Xanthosine 5-phosphate <=> 5-Phospho-alpha-D-ribose 1-diphosphate + Xanthine  (cytosol)
   Genes: E3C_RS0101260

Genes: E3C_RS0104035, E3C_RS06410, E3C_RS0101290, E3C_RS0104365, E3C_RS0101260